Riboflavin metabolism in Leptotrichia hofstadii
Subsystem of 157688.7 (emmamglass/ProbioticsAndWomensHealth), a genome-scale metabolic model of Leptotrichia hofstadii. It holds 11 reactions and 15 genes.
The model file names no subsystems; reactions are grouped by the subsystem or pathway that their identifiers have in BiGG, VMH, KEGG or MetaCyc, so a group may be only a fragment of its pathway.
The model names genes by KEGG entries, such as erm:EYR00_04730. These are probably homologs, not this organism's own genes.

reaction | equation | compartment | EC | gene rule | PMID
rxn31834_c: 5-amino-6-(5-phosphoribitylamino)uracil phosphatase | 5-Amino-6--5-phosphoribitylaminouracil + H2O => 4--1-D-Ribitylamino-5-aminouracil + Phosphate | cytosol | 3.1.3.-, 3.1.3.104 | erm:EYR00_04730 or slu:KE3_0405 or vig:BKP57_17365 or play:DNR44_009050 or fpd:CTM68_09610 or fpei:C4N17_02790 or bmeg:BG04_4272 | -
rxn32021_c: 5-amino-6-(D-ribitylamino)uracil butanedionetransferase | 3-4-dihydroxy-2-butanone4-phosphate + 4--1-D-Ribitylamino-5-aminouracil => 2 H2O + Phosphate + H+ + 6-7-Dimethyl-8--1-D-ribityllumazine | cytosol | 2.5.1.78 | lhf:JCM16775_1805 | -
rxn32591_c: 6,7-Dimethyl-8-(1-D-ribityl)lumazine:6,7-dimethyl-8-(1-D-ribityl) | 2 6-7-Dimethyl-8--1-D-ribityllumazine + H+ => Riboflavin + 4--1-D-Ribitylamino-5-aminouracil | cytosol | 2.5.1.9 | lhf:JCM16775_1807 | -
rxn14039_c: CTP:riboflavin 5'-phosphotransferase | CTP + Riboflavin <=> FMN + CDP | cytosol | 2.7.1.161 | thv:ADU37_CDS08700 | -
rxn38689_c: Fmn Hydrolase | FMN + H2O => Riboflavin + Phosphate + H+ | cytosol | 3.1.3.-, 3.1.3.102, 3.1.3.2 | erm:EYR00_04730 or lhf:JCM16775_2202 | -
rxn32424_c: ATP:riboflavin 5'-phosphotransferase | ATP + Riboflavin <=> ADP + FMN | cytosol | 2.7.1.26 | lhf:JCM16775_1347 or sbr:SY1_23010 | -
rxn33129_c: ATP:FMN adenylyltransferase | ATP + FMN => PPi + FAD | cytosol | 2.7.7.2 | lhf:JCM16775_1347 or sbr:SY1_23010 | -
rxn33143_c: 5-Amino-6-(5-Phosphoribitylamino)Uracil:Nadp+ 1'-Oxidoreductase | NADP + 5-Amino-6--5-phosphoribitylaminouracil <=> NADPH + H+ + 5-Amino-6--5-phosphoribosylaminouracil | cytosol | 1.1.1.193 | lhf:JCM16775_1806 | -
rxn32814_c: 3,4-Dihydroxy-2-butanone 4-phosphate synthase | D-Ribulose5-phosphate => Formate + H+ + 3-4-dihydroxy-2-butanone4-phosphate | cytosol | 4.1.99.12 | lhf:JCM16775_1808 | -
rxn32287_c: GTP 7,8-8,9-dihydrolase (diphosphate-forming) | 3 H2O + GTP => PPi + Formate + 3 H+ + 2,5-Diamino-6-(5'-phosphoribosylamino)-4-pyrimidineone | cytosol | 3.5.4.25 | lhf:JCM16775_1808 | -
rxn32932_c: 2,5-Diamino-6-hydroxy-4-(5-phosphoribosylamino)-pyrimidine 2-aminohydrolase | 2,5-Diamino-6-(5'-phosphoribosylamino)-4-pyrimidineone + H2O + H+ => 5-Amino-6--5-phosphoribosylaminouracil + NH3 | cytosol | 3.5.4.26 | lhf:JCM16775_1806 | -